Generated by homology with MetaCyc database (JunGeng/Microbiota-D3): L-ornithine degradation II (Stickland reaction)
Organism: an organism or community that the file does not name
3 reactions and 4 genes.

1. pyrroline-5-carboxylate reductase;PCA reductase, EC 1.5.1.2
   (S)-1-pyrroline-5-carboxylate + NADH-P-OR-NOP + 2 H+ -> NAD(P)+ + L-proline  (system)
   Genes: WP_004606587.1 or WP_009248793.1

2. proline racemase, EC 5.1.1.4
   L-proline <-> D-proline  (system)
   Genes: WP_009248186.1

3. D-proline reductase, EC 1.21.4.1
   D-proline + Reduced-PrdC-Proteins -> 5-aminopentanoate + Oxidized-PrdC-Proteins  (system)
   Genes: WP_082210542.1

Genes: WP_082210542.1, WP_004606587.1, WP_009248793.1, WP_009248186.1